Glyoxylate and dicarboxylate metabolism - Bacillus subtilis subsp. subtilis OH 131.1
KEGG pathway bsus00630
Organism: Bacillus subtilis subsp. subtilis OH 131.1 (Prokaryotes > Bacteria > Bacilli > Bacillus)
Genes are placed on KEGG's reference pathway by orthology. The organism may not use every step.
Class: Metabolism > Carbohydrate metabolism

[Glyoxylate cycle (module M00012, partly present)]
Step 1: Acetyl-CoA + Oxaloacetate <=> Citrate. Citrate + CoA <=> Acetyl-CoA + H2O + Oxaloacetate (R00351, EC 2.3.3.1, 2.3.3.5). Catalysed by citrate synthase: Q433_05355, Q433_13195, Q433_15785.
Step 2: Citrate <=> cis-Aconitate. Citrate <=> cis-Aconitate + H2O (R01325, EC 4.2.1.3). Catalysed by aconitate hydratase: Q433_10630.
Step 3: cis-Aconitate <=> Isocitrate. Isocitrate <=> cis-Aconitate + H2O (R01900, EC 4.2.1.3). Catalysed by aconitate hydratase: Q433_10630.
Step 4: Isocitrate => Glyoxylate. Reaction R00479. No gene is listed for this step.
Step 5: Acetyl-CoA + Glyoxylate => (S)-Malate. Reaction R00472 or R00473 then R10612. No gene is listed for this step.
Step 6: (S)-Malate <=> Oxaloacetate. (S)-Malate + NAD+ <=> Oxaloacetate + NADH + H+ (R00342, EC 1.1.1.37). Catalysed by malate dehydrogenase: Q433_15775.

[Further reactions]
- Acetyl-CoA => Acetoacetyl-CoA. 2 Acetyl-CoA <=> CoA + Acetoacetyl-CoA (R00238, EC 2.3.1.9). Catalysed by acetyl-CoA C-acetyltransferase: Q433_05860, Q433_13210.
- (2S)-Ethylmalonyl-CoA <=> (2R)-Ethylmalonyl-CoA (R09979, EC 5.1.99.1). Catalysed by methylmalonyl-CoA/ethylmalonyl-CoA epimerase: Q433_13080.
- Propanoyl-CoA => (S)-Methylmalonyl-CoA. ATP + Propanoyl-CoA + HCO3- <=> ADP + Orthophosphate + (S)-Methylmalonyl-CoA (R01859, EC 6.4.1.3). Catalysed by propionyl-CoA carboxylase beta subunit: Q433_13075.
- (S)-Methylmalonyl-CoA => (R)-Methylmalonyl-CoA. (R)-Methylmalonyl-CoA <=> (S)-Methylmalonyl-CoA (R02765, EC 5.1.99.1). Catalysed by methylmalonyl-CoA/ethylmalonyl-CoA epimerase: Q433_13080.
- Glycolate + Oxygen <=> Glyoxylate + Hydrogen peroxide (R00475, EC 1.1.3.15). Catalysed by glycolate dehydrogenase FAD-linked subunit: Q433_15520; glycolate dehydrogenase iron-sulfur subunit: Q433_15525.
- Hydrogen peroxide => Oxygen. 2 Hydrogen peroxide <=> Oxygen + 2 H2O (R00009, EC 1.11.1.6). Catalysed by catalase: Q433_05015, Q433_21295, Q433_21535.
- Glycine => L-Serine. 5,10-Methylenetetrahydrofolate + Glycine + H2O <=> Tetrahydrofolate + L-Serine (R00945, EC 2.1.2.1). Catalysed by glycine hydroxymethyltransferase: Q433_20285.
- Hydroxypyruvate => D-Glycerate. D-Glycerate + NAD+ <=> Hydroxypyruvate + NADH + H+ (R01388, EC 1.1.1.81). Catalysed by glyoxylate/hydroxypyruvate/2-ketogluconate reductase: Q433_18985.
- Hydroxypyruvate => D-Glycerate. D-Glycerate + NADP+ <=> Hydroxypyruvate + NADPH + H+ (R01392, EC 1.1.1.79, 1.1.1.81). Catalysed by glyoxylate/hydroxypyruvate/2-ketogluconate reductase: Q433_18985.
- Glycine => Ammonia. Glycine + Tetrahydrofolate + NAD+ <=> 5,10-Methylenetetrahydrofolate + Ammonia + CO2 + NADH + H+ (R01221, EC 1.4.1.27). Catalysed by glycine cleavage system P protein (glycine dehydrogenase) subunit 1: Q433_13435; glycine cleavage system P protein (glycine dehydrogenase) subunit 2: Q433_13430; dihydrolipoyl dehydrogenase: acoL (Q433_04560), Q433_08365, Q433_13155; glycine cleavage system T protein (aminomethyltransferase): Q433_13440; glycine cleavage system H protein: Q433_17965.
- Oxalate => Formate. Oxalate <=> Formate + CO2 (R00522, EC 4.1.1.2). Catalysed by oxalate decarboxylase: Q433_11045, Q433_18230.
- Formate <=> CO2. Formate + NAD+ <=> H+ + CO2 + NADH (R00519, EC 1.17.1.9). Catalysed by formate dehydrogenase major subunit: Q433_06925, Q433_14665.
- Glycolate <=> Glyoxylate. Glycolate + NADP+ <=> Glyoxylate + NADPH + H+ (R00465, EC 1.1.1.79). Catalysed by glyoxylate/hydroxypyruvate/2-ketogluconate reductase: Q433_18985.
- Glycolate => Glyoxylate. Glycolate + Acceptor <=> Glyoxylate + Reduced acceptor (R00476, EC 1.1.99.14). Catalysed by glycolate dehydrogenase FAD-linked subunit: Q433_15520; glycolate dehydrogenase iron-sulfur subunit: Q433_15525.
- L-Glutamate => L-Glutamine. ATP + L-Glutamate + Ammonia <=> ADP + Orthophosphate + L-Glutamine (R00253, EC 6.3.1.2). Catalysed by glutamine synthetase: Q433_09935.
- D-Glycerate => 2-Phospho-D-glycerate. D-Glycerate + ATP <=> 2-Phospho-D-glycerate + ADP (R08572, EC 2.7.1.165). Catalysed by glycerate 2-kinase: Q433_22065.
- Acetate => Acetyl-CoA. ATP + Acetate + CoA <=> AMP + Diphosphate + Acetyl-CoA (R00235, EC 6.2.1.1). Catalysed by acetyl-CoA synthetase: Q433_16045, Q433_16120.
- 4-Hydroxy-2-oxoglutarate <=> Pyruvate + Glyoxylate (R00470, EC 4.1.3.42). Catalysed by 2-dehydro-3-deoxyphosphogluconate aldolase / (4S)-4-hydroxy-2-oxoglutarate aldolase: Q433_12050.
- N-Formylderivatives => Formate. 10-Formyltetrahydrofolate + H2O <=> Formate + Tetrahydrofolate (R00944, EC 3.5.1.10). Catalysed by formyltetrahydrofolate deformylase: Q433_07485.
- meso-Tartaric acid <=> 2-Hydroxy-3-oxosuccinate. meso-Tartaric acid + NAD+ <=> 2-Hydroxy-3-oxosuccinate + NADH + H+ (R02545, EC 1.1.1.93). Catalysed by tartrate dehydrogenase/decarboxylase / D-malate dehydrogenase: Q433_02375.
- (R,R)-Tartaric acid <=> 2-Hydroxy-3-oxosuccinate. (R,R)-Tartaric acid + NAD+ <=> 2-Hydroxy-3-oxosuccinate + NADH + H+ (R06180, EC 1.1.1.93). Catalysed by tartrate dehydrogenase/decarboxylase / D-malate dehydrogenase: Q433_02375.

[Compounds on the reference map, across all species]
Oxygen; CO2; Ammonia; Pyruvate; Acetyl-CoA; L-Glutamate; 2-Oxoglutarate; Hydrogen peroxide; Acetate; Oxaloacetate; Glycine; Succinate; Glyoxylate; Formate; L-Glutamine; L-Serine; Succinyl-CoA; Propanoyl-CoA; Glycerone phosphate; Butanoyl-CoA; (S)-Malate; Citrate; Glycolate; Hydroxypyruvate; 3-Phospho-D-glycerate; Oxalate; D-Glycerate; Glycolaldehyde; Isocitrate; Oxalyl-CoA; Acetoacetyl-CoA; cis-Aconitate; meso-Tartaric acid; 2-Phospho-D-glycerate; (S)-Methylmalonyl-CoA; Formyl-CoA; Crotonoyl-CoA; Pentanoyl-CoA; (R,R)-Tartaric acid; Dihydroxyfumarate; 2-Phosphoglycolate; 4-Hydroxy-2-oxoglutarate; 2-Hydroxy-3-oxopropanoate; D-Ribulose 1,5-bisphosphate; (R)-Methylmalonyl-CoA; Ethylene glycol; Mesaconate; 3-Ethylmalate; 3-Oxalomalate; 3-Propylmalate; Formyl phosphate; 2-Hydroxy-3-oxoadipate; 2-Hydroxy-3-oxosuccinate; trans-2,3-Epoxysuccinate; (R)-3-Hydroxybutanoyl-CoA; L-threo-3-Methylaspartate; L-Malyl-CoA; L-erythro-3-Methylmalyl-CoA; 2-Methylfumaryl-CoA; N-Formylderivatives; (2S)-Ethylmalonyl-CoA; (2S)-Methylsuccinyl-CoA; (2R)-Ethylmalonyl-CoA; D-Ribulose 1-phosphate

[Modules complete in this genome]
- Glycine cleavage system (M00621)

[Related pathways]
- Glycolysis / Gluconeogenesis; Citrate cycle (TCA cycle); Pentose phosphate pathway; Ascorbate and aldarate metabolism; Fatty acid degradation; Purine metabolism; Alanine, aspartate and glutamate metabolism; Glycine, serine and threonine metabolism; Pyruvate metabolism; Carbon fixation by Calvin cycle; Vitamin B6 metabolism; Nitrogen metabolism
